# Sulfur relay system - Xanthomonas campestris pv. campestris B100
KEGG pathway xca04122
Organism: Xanthomonas campestris pv. campestris B100 (Prokaryotes > Bacteria > other Gammaproteobacteria > Xanthomonas)
Derived from the reference map by orthology, which does not show that the pathway is active here.
Class: Genetic Information Processing > Folding, sorting and degradation

Interactions and regulation (reference wiring, genes placed by orthology)
* moaD activates xcc-b100_3360 [MOCS2B].

Genes
* xcc-b100_2723: thiosulfate sulfurtransferase [K01011; EC 2.8.1.1, 2.8.1.2]
* xcc-b100_2263: tRNA (5-methylaminomethyl-2-thiouridylate)-methyltransferase methyltransferase. [K00566; EC 2.8.1.13]
* xcc-b100_3360: Molybdopterin-converting factor chain 2 [K03635; EC 2.8.1.12]
* xcc-b100_3364: Molybdenum cofactor biosynthesis protein A,probable [K03639; EC 4.1.99.22]
* moaD (xcc-b100_3361): molybdopterin-converting factor subunit 1 [K03636]
* xcc-b100_3362: Molybdenum cofactor biosynthesis protein C,probable [K03637; EC 4.6.1.17]
* xcc-b100_3484: Molybdenum cofactor biosynthesis protein B,probable [K03638; EC 2.7.7.75]
* thiS (xcc-b100_1029): thiamin S sulphur transfer protein [K03154]
